Cofactor and Prosthetic Group Biosynthesis in an organism or community that the file does not name
Subsystem of SRR9220738.asm1 (Gibbons-Lab/2021_microbiome_course_data), a genome-scale metabolic model of an organism or community that the file does not name. It holds 103 reactions and 71 genes.
The model file names no subsystems; reactions are grouped by the subsystem or pathway that their identifiers have in BiGG, VMH, KEGG or MetaCyc, so a group may be only a fragment of its pathway.

1. 4-amino-4-deoxychorismate synthase, EC 2.6.1.85
   Chorismate + L-Glutamine => 4-amino-4-deoxychorismate + L-Glutamate  (cytosol)
   Genes: k141_15_60 or k141_35_468 or (k141_15_60 and k141_35_468)
   Rhea 11672, 11673; KEGG R01716; MetaNetX MNXR95440

2. 4-aminobenzoate synthase, EC 4.1.3.38
   4-amino-4-deoxychorismate => 4-Aminobenzoate + H+ + Pyruvate  (cytosol)
   Genes: k141_15_60 or k141_35_271
   Rhea 16201, 16202; KEGG R05553; MetaNetX MNXR95436

3. Dihydropteroate synthase, EC 2.5.1.15
   4-Aminobenzoate + 6-hydroxymethyl-dihydropterin pyrophosphate => Dihydropteroate + Diphosphate  (cytosol)
   Genes: k141_7_60
   Rhea 19949, 19950; KEGG R03067; MetaNetX MNXR140085

4. Dihydrofolate synthase, EC 6.3.2.12, 6.3.2.17
   ATP + Dihydropteroate + L-Glutamate => ADP + 7,8-Dihydrofolate + H+ + Phosphate  (cytosol)
   Genes: k141_33_62
   Rhea 23584, 23585; KEGG R02237; MetaNetX MNXR140043

5. Dihydrofolate reductase, EC 1.5.1.3
   7,8-Dihydrofolate + H+ + NADPH <=> NADP+ + 5,6,7,8-Tetrahydrofolate  (cytosol)
   Genes: k141_29_337 or k141_29_338 or k141_7_60
   Rhea 15009, 15010; KEGG R00939; MetaNetX MNXR97401

6. 1-deoxy-D-xylulose 5-phosphate synthase, EC 2.2.1.7
   Glyceraldehyde 3-phosphate + H+ + Pyruvate => CO2 + 1-deoxy-D-xylulose 5-phosphate  (cytosol)
   Genes: k141_35_48
   Rhea 12605, 12606; KEGG R05636; MetaNetX MNXR97831

7. 1-deoxy-D-xylulose reductoisomerase, EC 1.1.1.267
   1-deoxy-D-xylulose 5-phosphate + H+ + NADPH => 2-C-methyl-D-erythritol 4-phosphate + NADP+  (cytosol)
   Genes: k141_3_22
   Rhea 13717, 13718; KEGG R05688; MetaNetX MNXR97830

8. 2-C-methyl-D-erythritol 4-phosphate cytidylyltransferase, EC 2.7.7.60
   2-C-methyl-D-erythritol 4-phosphate + CTP + H+ => 4-(cytidine 5'-diphospho)-2-C-methyl-D-erythritol + Diphosphate  (cytosol)
   Genes: k141_29_207
   Rhea 13429, 13430; KEGG R05633; MetaNetX MNXR96807

9. 4-(cytidine 5'-diphospho)-2-C-methyl-D-erythritol kinase, EC 2.7.1.148
   4-(cytidine 5'-diphospho)-2-C-methyl-D-erythritol + ATP => 2-phospho-4-(cytidine 5'-diphospho)-2-C-methyl-D-erythritol + ADP + H+  (cytosol)
   Genes: k141_15_6
   Rhea 18437, 18438; KEGG R05634; MetaNetX MNXR96558

10. 2-C-methyl-D-erythritol 2,4-cyclodiphosphate synthase, EC 4.6.1.12
   2-phospho-4-(cytidine 5'-diphospho)-2-C-methyl-D-erythritol => 2-C-methyl-D-erythritol 2,4-cyclodiphosphate + CMP  (cytosol)
   Genes: k141_35_220
   Rhea 23864, 23865; KEGG R05637; MetaNetX MNXR101424

11. 2C-methyl-D-erythritol 2,4 cyclodiphosphate dehydratase
   2-C-methyl-D-erythritol 2,4-cyclodiphosphate + NADH => 1-hydroxy-2-methyl-2-(E)-butenyl 4-diphosphate + H2O + NAD+  (cytosol)
   Genes: k141_3_21
   MetaNetX MNXR101448

12. 1-hydroxy-2-methyl-2-(E)-butenyl 4-diphosphate reductase (dmpp), EC 1.17.1.2
   1-hydroxy-2-methyl-2-(E)-butenyl 4-diphosphate + H+ + NADH => Dimethylallyl diphosphate + H2O + NAD+  (cytosol)
   Genes: k141_33_68 or k141_35_225
   MetaNetX MNXR97524

13. Dimethylallyltranstransferase, EC 2.5.1.1
   Dimethylallyl diphosphate + Isopentenyl diphosphate => Geranyl diphosphate + Diphosphate  (cytosol)
   Genes: k141_33_127
   Rhea 22408, 22409; KEGG R01658; MetaNetX MNXR97512

14. Geranyltranstransferase, EC 2.5.1.10
   Geranyl diphosphate + Isopentenyl diphosphate => Farnesyl diphosphate + Diphosphate  (cytosol)
   Genes: k141_33_127 or k141_3_18
   Rhea 19361, 19362; KEGG R02003; MetaNetX MNXR99634

15. Octaprenyl pyrophosphate synthase, EC 2.5.1.90
   Farnesyl diphosphate + 5 Isopentenyl diphosphate => All-trans-Octaprenyl diphosphate + 5 Diphosphate  (cytosol)
   Genes: k141_33_127
   Rhea 27798, 27799; KEGG R09248; MetaNetX MNXR102153

16. 1,4-dihydroxy-2-naphthoate octaprenyltransferase
   1,4-Dihydroxy-2-naphthoate + All-trans-Octaprenyl diphosphate => 2-Demethylmenaquinone 8 + CO2 + H+ + Diphosphate  (cytosol)
   Genes: k141_29_326
   MetaNetX MNXR97406

17. S-adenosylmethione:2-demethylmenaquinone methyltransferase
   2-Demethylmenaquinone 8 + S-Adenosyl-L-methionine => S-Adenosyl-L-homocysteine + H+ + Menaquinone 8  (cytosol)
   MetaNetX MNXR95823

18. 1,4-dihydroxy-2-naphthoate octaprenyltransferase, EC 2.5.1.74
   1,4-Dihydroxy-2-naphthoate + H+ + All-trans-Octaprenyl diphosphate => 2-Demethylmenaquinol 8 + CO2 + Diphosphate  (cytosol)
   Genes: k141_29_326
   Rhea 30099, 30100; MetaNetX MNXR97408

19. Hydroxybenzoate octaprenyltransferase, EC 2.5.1.39
   4-Hydroxybenzoate + All-trans-Octaprenyl diphosphate => 3-Octaprenyl-4-hydroxybenzoate + Diphosphate  (cytosol)
   Rhea 27782, 27783; KEGG R05615; MetaNetX MNXR100566

20. Octaprenyl-hydroxybenzoate decarboxylase, EC 4.1.1.98
   3-Octaprenyl-4-hydroxybenzoate + H+ => 2-Octaprenylphenol + CO2  (cytosol)
   Rhea 27778, 27779; KEGG R04986; MetaNetX MNXR102201

21. 2-Octaprenylphenol hydroxylase
   2-Octaprenylphenol + 0.5 O2 => 2-Octaprenyl-6-hydroxyphenol  (cytosol)
   Genes: k141_29_53
   MetaNetX MNXR102203

22. Undecaprenyl diphosphate synthase, EC 2.5.1.31
   Farnesyl diphosphate + 8 Isopentenyl diphosphate + H+ => 8 Diphosphate + Undecaprenyl diphosphate  (cytosol)
   Genes: k141_3_18 or (k141_33_127 and k141_3_18)
   MetaNetX MNXR105043

23. 1-hydroxy-2-methyl-2-(E)-butenyl 4-diphosphate reductase (ipdp), EC 1.17.1.2
   1-hydroxy-2-methyl-2-(E)-butenyl 4-diphosphate + H+ + NADH => H2O + Isopentenyl diphosphate + NAD+  (cytosol)
   Genes: k141_33_68 or k141_35_225
   MetaNetX MNXR100874

24. Thiazole phosphate synthesis
   ATP + L-Cysteine + 1-deoxy-D-xylulose 5-phosphate + L-Tyrosine => 4-Hydroxy-benzyl alcohol + 4-Methyl-5-(2-phosphoethyl)-thiazole + L-Alanine + AMP + CO2 + H2O + H+ + Diphosphate  (cytosol)
   Genes: k141_29_7 or k141_29_8 or k141_35_282 or (k141_29_8 and k141_35_282) or (k141_29_7 and k141_29_9 and k141_35_282)
   MetaNetX MNXR104858

25. Thiamine-phosphate diphosphorylase, EC 2.5.1.3
   2-Methyl-4-amino-5-hydroxymethylpyrimidine diphosphate + 4-Methyl-5-(2-phosphoethyl)-thiazole + H+ => Diphosphate + Thiamin monophosphate  (cytosol)
   Genes: k141_35_343 or k141_3_10
   Rhea 22328, 22329; KEGG R03223; MetaNetX MNXR104908

26. Thiamine-phosphate kinase, EC 2.7.4.16
   ATP + Thiamin monophosphate => ADP + Thiamine diphosphate  (cytosol)
   Rhea 15913, 15914; KEGG R00617; MetaNetX MNXR104907

27. Thiamin pyrophosphatase, EC 3.6.1.-, 3.6.1.15
   H2O + Thiamine diphosphate => H+ + Phosphate + Thiamin monophosphate  (cytosol)
   Genes: k141_29_166
   Rhea 27998, 27999; KEGG R00615; MetaNetX MNXR104756

28. Alanine transaminase
   L-Alanine + Pyridoxal 5'-phosphate => Pyridoxamine 5'-phosphate + Pyruvate  (cytosol)
   Genes: k141_35_485
   Rhea 30023, 30024; MetaNetX MNXR95699

29. Hypothetical enyme, EC 3.1.3.74
   H2O + Pyridoxamine 5'-phosphate => Phosphate + Pyridoxamine  (cytosol)
   Rhea 25135, 25136; KEGG R02494; MetaNetX MNXR100763

30. Pyridoxamine kinase, EC 2.7.1.35
   ATP + Pyridoxamine => ADP + H+ + Pyridoxamine 5'-phosphate  (cytosol)
   Genes: k141_35_145
   Rhea 25104, 25105; KEGG R02493; MetaNetX MNXR103357

31. Glutamyl-tRNA synthetase, EC 6.1.1.17, 6.1.1.24
   ATP + L-Glutamate + TRNA (Glu) => AMP + L-Glutamyl-tRNA(Glu) + Diphosphate  (cytosol)
   Genes: k141_29_117
   KEGG R05578; MetaNetX MNXR100295

32. Glutamyl-tRNA reductase, EC 1.2.1.70
   L-Glutamyl-tRNA(Glu) + H+ + NADPH => L-Glutamate 1-semialdehyde + NADP+ + TRNA (Glu)  (cytosol)
   KEGG R04109; MetaNetX MNXR100294

33. Glutamate-1-semialdehyde aminotransferase, EC 5.4.3.8
   L-Glutamate 1-semialdehyde <=> 5-Amino-4-oxopentanoate  (cytosol)
   Genes: k141_29_316
   Rhea 14265, 14266; KEGG R02272; MetaNetX MNXR99850

34. Porphobilinogen synthase, EC 4.2.1.24
   2 5-Amino-4-oxopentanoate => 2 H2O + H+ + Porphobilinogen  (cytosol)
   Rhea 24064, 24065; KEGG R00036; MetaNetX MNXR103095

35. Hydroxymethylbilane synthase, EC 2.5.1.61, 4.3.1.8
   H2O + 4 Porphobilinogen => Hydroxymethylbilane + 4 Ammonium  (cytosol)
   Rhea 13185, 13186; KEGG R00084; MetaNetX MNXR100658

36. Uroporphyrinogen-III synthase, EC 4.2.1.75
   Hydroxymethylbilane => H2O + Uroporphyrinogen III  (cytosol)
   Rhea 18965, 18966; KEGG R03165; MetaNetX MNXR105139

37. Uroporphyrinogen decarboxylase (uroporphyrinogen III), EC 4.1.1.37
   4 H+ + Uroporphyrinogen III => 4 CO2 + Coproporphyrinogen III  (cytosol)
   Rhea 19865, 19866; KEGG R03197; MetaNetX MNXR105140

38. Coproporphyrinogen oxidase (O2 required), EC 1.3.3.3
   Coproporphyrinogen III + 2 H+ + O2 => 2 CO2 + 2 H2O + Protoporphyrinogen IX  (cytosol)
   Genes: k141_35_320
   Rhea 18257, 18258; KEGG R03220; MetaNetX MNXR96880

39. Protoporphyrinogen oxidase (aerobic), EC 1.3.3.4
   1.5 O2 + Protoporphyrinogen IX => 3 H2O + Protoporphyrin  (cytosol)
   MetaNetX MNXR103128

40. Ferrochelatase, EC 4.99.1.1
   Fe2+ + Protoporphyrin => 2 H+ + Protoheme  (cytosol)
   Rhea 22584, 22585; KEGG R00310; MetaNetX MNXR99471

41. Oxygen Independent coproporphyrinogen-III oxidase, EC 1.3.98.3, 1.3.99.22
   2 S-Adenosyl-L-methionine + Coproporphyrinogen III => 2 CO2 + 2 5'-Deoxyadenosine + 2 L-Methionine + Protoporphyrinogen IX  (cytosol)
   Genes: k141_35_320
   Rhea 15425, 15426; KEGG R06895; MetaNetX MNXR96881

42. 5'-deoxyadenosine nuclosidase
   5'-Deoxyadenosine + H2O => 5'-deoxyribose + Adenine  (cytosol)
   Rhea 29859, 29860; MetaNetX MNXR95069

43. Pyridoxal 5-phosphate synthase, EC 4.3.3.6
   Glyceraldehyde 3-phosphate + L-Glutamine + D-Ribulose 5-phosphate <=> L-Glutamate + 3 H2O + H+ + Phosphate + Pyridoxal 5'-phosphate  (cytosol)
   Genes: k141_22_100 or (k141_22_100 and k141_22_101)
   KEGG R07456; MetaNetX MNXR103369

44. D-alanine transaminase
   D-Alanine + Pyridoxal 5'-phosphate => Pyridoxamine 5'-phosphate + Pyruvate  (cytosol)
   Genes: k141_35_485
   Rhea 28562, 28563; KEGG R01147; MetaNetX MNXR95697

45. Pyridoxal 5-phosphate phosphatase, EC 3.1.3.74
   H2O + Pyridoxal 5'-phosphate => Phosphate + Pyridoxal  (cytosol)
   Rhea 20533, 20534; KEGG R00173; MetaNetX MNXR103368

46. 4-amino-2-methyl-5-phosphomethylpyrimidine synthetase
   5-amino-1-(5-phospho-D-ribosyl)imidazole + H2O + NAD+ => 4-Amino-2-methyl-5-phosphomethylpyrimidine + 2 Formate + 3 H+ + NADH  (cytosol)
   Genes: k141_35_343
   MetaNetX MNXR142626

47. Phosphomethylpyrimidine kinase, EC 2.7.4.7
   4-Amino-2-methyl-5-phosphomethylpyrimidine + ATP => 2-Methyl-4-amino-5-hydroxymethylpyrimidine diphosphate + ADP  (cytosol)
   Genes: k141_35_145 or k141_3_10
   MetaNetX MNXR143305

48. 5-amino-6-(5-phosphoribosylamino)uracil reductase, EC 1.1.1.193
   5-Amino-6-(5'-phosphoribosylamino)uracil + H+ + NADPH => 5-Amino-6-(5'-phosphoribitylamino)uracil + NADP+  (cytosol)
   Genes: k141_7_53
   Rhea 17845, 17846; KEGG R03458; MetaNetX MNXR95898

49. Pyrimidine phosphatase, EC 3.1.3.-, 3.1.3.104
   5-Amino-6-(5'-phosphoribitylamino)uracil + H2O => 4-(1-D-Ribitylamino)-5-aminouracil + Phosphate  (cytosol)
   Genes: k141_33_145
   Rhea 25197, 25198; KEGG R07280; MetaNetX MNXR96145

50. Riboflavin synthase, EC 2.5.1.78, 2.5.1.9
   4-(1-D-Ribitylamino)-5-aminouracil + 3,4-dihydroxy-2-butanone 4-phosphate => 6,7-Dimethyl-8-(1-D-ribityl)lumazine + 2 H2O + Phosphate  (cytosol)
   KEGG R04457; MetaNetX MNXR97501

51. Riboflavin synthase, EC 2.5.1.9
   2 6,7-Dimethyl-8-(1-D-ribityl)lumazine => 4-(1-D-Ribitylamino)-5-aminouracil + Riboflavin C17H20N4O6  (cytosol)
   Rhea 20772, 20773; KEGG R00066; MetaNetX MNXR103430

52. Riboflavin kinase, EC 2.7.1.26
   ATP + Riboflavin C17H20N4O6 => ADP + FMN C17H19N4O9P + H+  (cytosol)
   Genes: k141_29_297
   Rhea 14357, 14358; KEGG R00549; MetaNetX MNXR103429

53. FMN adenylyltransferase, EC 2.7.7.2
   ATP + FMN C17H19N4O9P + H+ => FAD + Diphosphate  (cytosol)
   Genes: k141_29_297
   Rhea 17237, 17238; KEGG R00161; MetaNetX MNXR95501

54. 3,4-Dihydroxy-2-butanone-4-phosphate synthase, EC 4.1.99.12
   D-Ribulose 5-phosphate => 3,4-dihydroxy-2-butanone 4-phosphate + Formate  (cytosol)
   KEGG R07281; MetaNetX MNXR97178

55. Erythrose 4-phosphate dehydrogenase, EC 1.2.1.72
   D-Erythrose 4-phosphate + H2O + NAD+ <=> 4-Phospho-D-erythronate + 2 H+ + NADH  (cytosol)
   Genes: k141_33_70
   Rhea 12056, 12057; KEGG R01825; MetaNetX MNXR97842

56. Erythronate 4-phosphate (4per) dehydrogenase, EC 1.1.1.290
   4-Phospho-D-erythronate + NAD+ <=> H+ + NADH + 2-Oxo-3-hydroxy-4-phosphobutanoate  (cytosol)
   Genes: k141_29_245 or k141_33_38
   Rhea 18829, 18830; KEGG R04210; MetaNetX MNXR102495

57. R01195
   Reduced ferredoxin + H+ + NADP+ => Oxidized ferredoxin + NADPH  (cytosol)
   Genes: k141_15_79

58. GDP diphosphokinase, EC 2.7.6.5
   ATP + GDP => AMP + H+ + Guanosine 3',5'-bis(diphosphate)  (cytosol)
   Genes: k141_33_110 or k141_33_141
   Rhea 28098, 28099; MetaNetX MNXR100088

59. Guanosine-3',5'-bis(diphosphate) 3'-diphosphatase, EC 3.1.7.2
   H2O + Guanosine 3',5'-bis(diphosphate) => GDP + Diphosphate  (cytosol)
   Genes: k141_33_110 or k141_33_141
   Rhea 14253, 14254; KEGG R00336; MetaNetX MNXR103109

60. Glutathione oxidoreductase, EC 1.8.1.7
   Oxidized glutathione + H+ + NADPH <=> 2 Reduced glutathione + NADP+  (cytosol)
   Rhea 11740, 11741; KEGG R00115; MetaNetX MNXR100098

61. Glutathione hydralase (periplasmic), EC 3.4.19.13
   Reduced glutathione + H2O => Cys Gly + L-Glutamate  (periplasm)
   Rhea 28807, 28808; KEGG R00494; MetaNetX MNXR100136

62. GTP cyclohydrolase I, EC 3.5.4.16
   GTP + H2O => 2-Amino-4-hydroxy-6-(erythro-1,2,3-trihydroxypropyl)dihydropteridine triphosphate + Formate + H+  (cytosol)
   Genes: k141_7_61
   Rhea 17473, 17474; KEGG R00424; MetaNetX MNXR100453

63. Dihydroneopterin triphosphate pyrophosphatase, EC 3.6.1.67
   2-Amino-4-hydroxy-6-(erythro-1,2,3-trihydroxypropyl)dihydropteridine triphosphate + H2O => Dihydroneopterin monophosphate + H+ + Diphosphate  (cytosol)
   Genes: k141_12_5 or k141_23_7 or k141_26_2 or k141_35_19
   Rhea 25302, 25303; KEGG R04638; MetaNetX MNXR97680

64. Dihydroneopterin monophosphate dephosphorylase, EC 3.6.1.-
   Dihydroneopterin monophosphate + H2O => Dihydroneopterin + Phosphate  (cytosol)
   Genes: k141_18_7 or k141_23_7 or k141_26_2 or k141_35_19
   Rhea 25306, 25307; KEGG R04621; MetaNetX MNXR126238

65. Dihydroneopterin aldolase reversible, EC 4.1.2.25
   Dihydroneopterin <=> 6-hydroxymethyl dihydropterin + Glycolaldehyde  (cytosol)
   Genes: k141_7_59
   Rhea 10540, 10541; KEGG R03504; MetaNetX MNXR125603

66. 6-hydroxymethyl-dihydropterin pyrophosphokinase, EC 2.7.6.3
   6-hydroxymethyl dihydropterin + ATP => 6-hydroxymethyl-dihydropterin pyrophosphate + AMP + H+  (cytosol)
   Genes: k141_7_59 or k141_7_60
   Rhea 11412, 11413; KEGG R03503; MetaNetX MNXR100694

67. GTP diphosphokinase, EC 2.7.6.5
   ATP + GTP => AMP + Guanosine 3'-diphosphate 5'-triphosphate + H+  (cytosol)
   Genes: k141_33_110 or k141_33_141
   Rhea 22088, 22089; KEGG R00429; MetaNetX MNXR100457

68. Guanosine 3'-diphosphate 5'-triphosphate 3'-diphosphatase, EC 3.1.7.2
   Guanosine 3'-diphosphate 5'-triphosphate + H2O => GTP + Diphosphate  (cytosol)
   Genes: k141_33_141
   Rhea 33055, 33056; MetaNetX MNXR100094

69. Guanosine-5'-triphosphate,3'-diphosphate diphosphatase, EC 3.6.1.11, 3.6.1.40
   Guanosine 3'-diphosphate 5'-triphosphate + H2O => H+ + Phosphate + Guanosine 3',5'-bis(diphosphate)  (cytosol)
   Genes: k141_35_198
   Rhea 13073, 13074; KEGG R03409; MetaNetX MNXR100099

70. Hydroxyethylthiazole kinase, EC 2.7.1.50
   4-Methyl-5-(2-hydroxyethyl)-thiazole + ATP => 4-Methyl-5-(2-phosphoethyl)-thiazole + ADP + H+  (cytosol)
   Genes: k141_3_8
   Rhea 24212, 24213; KEGG R04448; MetaNetX MNXR100611

71. Hydroxymethylpyrimidine kinase (ATP), EC 2.7.1.49
   4-Amino-5-hydroxymethyl-2-methylpyrimidine + ATP => 4-Amino-2-methyl-5-phosphomethylpyrimidine + ADP + H+  (cytosol)
   Genes: k141_3_10
   MetaNetX MNXR143164

72. Isochorismate synthase, EC 5.4.4.2
   Chorismate <=> Isochorismate  (cytosol)
   Rhea 18985, 18986; KEGG R01717; MetaNetX MNXR100784

73. Lipoyl-adenylate protein ligase
   Lipoyl-AMP => AMP + Lipoate (protein bound)  (cytosol)
   Genes: k141_4_52
   MetaNetX MNXR101080

74. L threonine kinase, EC 2.7.1.177
   ATP + L-Threonine => ADP + H+ + L-Threonine O-3-phosphate  (cytosol)
   Genes: k141_15_61
   Rhea 33707, 33708; KEGG R06531; MetaNetX MNXR101251

75. L threonine phosphate decarboxylase, EC 4.1.1.81
   H+ + L-Threonine O-3-phosphate => D-1-Aminopropan-2-ol O-phosphate + CO2  (cytosol)
   Genes: k141_15_24
   Rhea 11492, 11493; KEGG R06530; MetaNetX MNXR104843

76. NAD diphosphatase, EC 3.6.1.22, 3.6.1.9
   H2O + NAD+ => AMP + 2 H+ + NMN  (cytosol)
   Genes: k141_33_186 or k141_4_46
   Rhea 11800, 11801; KEGG R00103; MetaNetX MNXR101861

77. Nicotinamide-nucleotide adenylyltransferase, EC 2.7.7.1, 2.7.7.18
   ATP + H+ + NMN => NAD+ + Diphosphate  (cytosol)
   Genes: k141_35_482
   Rhea 21360, 21361; KEGG R00137; MetaNetX MNXR95841

78. NAD kinase, EC 2.7.1.23
   ATP + NAD+ => ADP + H+ + NADP+  (cytosol)
   Genes: k141_35_505
   Rhea 18629, 18630; KEGG R00104; MetaNetX MNXR101882

79. NAD synthase (nh3), EC 6.3.1.5, 6.3.5.1
   ATP + Deamino-NAD+ + Ammonium => AMP + H+ + NAD+ + Diphosphate  (cytosol)
   Genes: k141_33_151
   Rhea 21188, 21189; KEGG R00189; MetaNetX MNXR101897

80. Nicotinamidase, EC 3.5.1.19
   H2O + Nicotinamide => Nicotinate + Ammonium  (cytosol)
   Genes: k141_35_400
   Rhea 14545, 14546; KEGG R01268; MetaNetX MNXR101977

81. Nicotinic acid mononucleotide pyrophosphorylase, EC 6.3.4.21
   ATP + H2O + Nicotinate + 5-Phospho-alpha-D-ribose 1-diphosphate => ADP + Nicotinate D-ribonucleotide + Phosphate + Diphosphate  (cytosol)
   Genes: k141_29_168
   Rhea 36163, 36164; KEGG R01724; MetaNetX MNXR101909

82. PDBL_3
   Dihydroxyacetone phosphate + L-Glutamine + D-Ribulose 5-phosphate => L-Glutamate + 3 H2O + H+ + Phosphate + Pyridoxal 5'-phosphate  (cytosol)
   Genes: k141_22_100 and k141_22_101

83. PDBL_4
   Dihydroxyacetone phosphate + L-Glutamine + Alpha-D-Ribose 5-phosphate => L-Glutamate + 3 H2O + H+ + Phosphate + Pyridoxal 5'-phosphate  (cytosol)
   Genes: k141_22_100 and k141_22_101

84. O-succinylbenzoate-CoA synthase, EC 4.2.1.113
   2-Succinyl-6-hydroxy-2,4-cyclohexadiene-1-carboxylate => H2O + O-Succinylbenzoate  (cytosol)
   Rhea 10196, 10197; KEGG R04031; MetaNetX MNXR108605

85. O-succinylbenzoate-CoA ligase, EC 6.2.1.26
   ATP + CoA + O-Succinylbenzoate => AMP + Diphosphate + O-Succinylbenzoyl-CoA  (cytosol)
   Genes: k141_35_357
   Rhea 17009, 17010; KEGG R04030; MetaNetX MNXR104612

86. Naphthoate synthase, EC 4.1.3.36
   O-Succinylbenzoyl-CoA => CoA + 1,4-Dihydroxy-2-naphthoate  (cytosol)
   Rhea 15525, 15526; KEGG R04150; MetaNetX MNXR102012

87. Tyrosine lyase, EC 4.1.99.19
   S-Adenosyl-L-methionine + NADPH + L-Tyrosine => P-Cresol + 5'-Deoxyadenosine + Dehydroglycine + H+ + L-Methionine + NADP+  (cytosol)
   Genes: k141_29_7
   Rhea 26361, 26362; MetaNetX MNXR104993

88. Aspartate 1-decarboxylase, EC 4.1.1.11, 4.1.1.15
   L-Aspartate + H+ => Beta-Alanine + CO2  (cytosol)
   Rhea 19497, 19498; KEGG R00489; MetaNetX MNXR96077

89. Pantothenate synthase, EC 6.3.2.1
   Beta-Alanine + ATP + (R)-Pantoate => AMP + H+ + (R)-Pantothenate + Diphosphate  (cytosol)
   Genes: k141_35_442
   Rhea 10912, 10913; KEGG R02473; MetaNetX MNXR102345

90. Pantothenate kinase, EC 2.7.1.33
   ATP + (R)-Pantothenate => D-4'-Phosphopantothenate + ADP + H+  (cytosol)
   Genes: k141_35_9
   Rhea 16373, 16374; KEGG R03018; MetaNetX MNXR103050

91. Phosphopantothenate-cysteine ligase, EC 6.3.2.5
   D-4'-Phosphopantothenate + CTP + L-Cysteine => N-((R)-4-Phosphopantothenoyl)-L-cysteine + CMP + H+ + Diphosphate  (cytosol)
   Genes: k141_35_10
   Rhea 19397, 19398; KEGG R04231; MetaNetX MNXR103119

92. Phosphopantothenoylcysteine decarboxylase, EC 4.1.1.36
   N-((R)-4-Phosphopantothenoyl)-L-cysteine + H+ => CO2 + Pantetheine 4'-phosphate  (cytosol)
   Genes: k141_35_10
   Rhea 16793, 16794; KEGG R03269; MetaNetX MNXR103098

93. Pantetheine-phosphate adenylyltransferase, EC 2.7.7.3
   ATP + H+ + Pantetheine 4'-phosphate => Dephospho-CoA + Diphosphate  (cytosol)
   Genes: k141_29_162 or k141_35_226
   Rhea 19801, 19802; KEGG R03035; MetaNetX MNXR95892

94. Dephospho-CoA kinase, EC 2.7.1.24
   ATP + Dephospho-CoA => ADP + CoA + H+  (cytosol)
   Genes: k141_35_226
   Rhea 18245, 18246; KEGG R00130; MetaNetX MNXR97762

95. L-aspartate oxidase, EC 1.5.99
   L-Aspartate + Fumarate => H+ + Iminoaspartate + Succinate  (cytosol)
   Rhea 30043, 30044; MetaNetX MNXR96093

96. Quinolinate synthase, EC 2.5.1.72
   Dihydroxyacetone phosphate + Iminoaspartate => 2 H2O + Phosphate + Quinolinate  (cytosol)
   Rhea 25888, 25889; KEGG R04292; MetaNetX MNXR103400

97. Nicotinate-nucleotide diphosphorylase (carboxylating), EC 2.4.2.19
   2 H+ + 5-Phospho-alpha-D-ribose 1-diphosphate + Quinolinate => CO2 + Nicotinate D-ribonucleotide + Diphosphate  (cytosol)
   Rhea 12733, 12734; KEGG R03348; MetaNetX MNXR101980

98. 3-methyl-2-oxobutanoate hydroxymethyltransferase, EC 2.1.2.11
   3-Methyl-2-oxobutanoate + H2O + 5,10-Methylenetetrahydrofolate => 2-Dehydropantoate + 5,6,7,8-Tetrahydrofolate  (cytosol)
   Rhea 11824, 11825; KEGG R01226; MetaNetX MNXR101702

99. 2-dehydropantoate 2-reductase, EC 1.1.1.169
   2-Dehydropantoate + H+ + NADPH => NADP+ + (R)-Pantoate  (cytosol)
   Genes: k141_15_104 or k141_15_105 or k141_35_34
   Rhea 16233, 16234; KEGG R02472; MetaNetX MNXR97779

100. 4-Hydroxy-L-threonine kinase, EC 2.7.1
   4-Hydroxy-L-threonine + ATP => ADP + H+ + O-Phospho-4-hydroxy-L-threonine  (cytosol)
   Rhea 28787, 28788; MetaNetX MNXR95023

101. 4-Hydroxy-L-threonine synthase, EC 4.2.3.1
   H2O + O-Phospho-4-hydroxy-L-threonine => 4-Hydroxy-L-threonine + Phosphate  (cytosol)
   Genes: k141_35_486
   Rhea 30659, 30660; KEGG R05086; MetaNetX MNXR95024

102. Pyridoxine 5-phosphate phosphatase, EC 3.1.3.74
   H2O + Pyridoxine 5'-phosphate => Phosphate + Pyridoxine  (cytosol)
   Rhea 25112, 25113; KEGG R01911; MetaNetX MNXR102440

103. Pyridoxine kinase, EC 2.7.1.35
   ATP + Pyridoxine => ADP + H+ + Pyridoxine 5'-phosphate  (cytosol)
   Genes: k141_35_145
   Rhea 25108, 25109; KEGG R01909; MetaNetX MNXR103362

Genes: k141_35_486, k141_15_60, k141_35_271, k141_35_468, k141_35_485, k141_35_343, k141_7_53, k141_15_6, k141_35_320, k141_29_337, k141_29_338, k141_7_60, k141_33_62, k141_29_326, k141_7_59, k141_33_127, k141_33_68, k141_35_225, k141_18_7, k141_23_7, k141_26_2, k141_35_19, k141_12_5, k141_35_226, k141_15_104, k141_15_105, k141_35_34, k141_3_22, k141_35_48, k141_33_70, k141_29_297, k141_15_79, k141_29_316, k141_33_110, k141_33_141, k141_29_117, k141_3_18, k141_7_61, k141_35_198, k141_3_8, k141_3_10, k141_4_52, k141_15_61, k141_3_21, k141_35_220, k141_29_207, k141_33_186, k141_4_46, k141_35_505, k141_33_151, k141_29_168, k141_35_482, k141_35_400, k141_29_53, k141_35_442, k141_22_100, k141_22_101, k141_29_245, k141_33_38, k141_33_145, k141_35_145, k141_35_9, k141_35_10, k141_29_162, k141_35_357, k141_29_166, k141_15_24, k141_29_7, k141_29_8, k141_35_282, k141_29_9